Pathway: Vitamin B6 metabolism - Streptococcus agalactiae CJB111
KEGG pathway sagj00750
Organism: Streptococcus agalactiae CJB111 (Prokaryotes > Bacteria > Bacilli > Streptococcus)
Projected from a reference pathway through KEGG orthologs, so not all of it need apply to this organism.
Class: Metabolism > Metabolism of cofactors and vitamins

## Reactions
  2-Oxo-3-hydroxy-4-phosphobutanoate <=> O-Phospho-4-hydroxy-L-threonine. O-Phospho-4-hydroxy-L-threonine + 2-Oxoglutarate <=> 2-Oxo-3-hydroxy-4-phosphobutanoate + L-Glutamate (R05085, EC 2.6.1.52). Catalysed by phosphoserine aminotransferase: serC (ID870_01855).
  O-Phospho-4-hydroxy-L-threonine => 4-Hydroxy-L-threonine. O-Phospho-4-hydroxy-L-threonine + H2O <=> 4-Hydroxy-L-threonine + Orthophosphate (R05086, EC 4.2.3.1). Catalysed by threonine synthase: ID870_09265.
  Pyridoxal => Pyridoxal phosphate. ATP + Pyridoxal <=> ADP + Pyridoxal phosphate (R00174, EC 2.7.1.35). Catalysed by pyridoxine kinase: ID870_08940.
  Pyridoxine => Pyridoxine phosphate. ATP + Pyridoxine <=> ADP + Pyridoxine phosphate (R01909, EC 2.7.1.35). Catalysed by pyridoxine kinase: ID870_08940.
  Pyridoxamine => Pyridoxamine phosphate. ATP + Pyridoxamine <=> ADP + Pyridoxamine phosphate (R02493, EC 2.7.1.35). Catalysed by pyridoxine kinase: ID870_08940.
